One subsystem of KBase model GCF_000024065.1, a genome-scale metabolic model of Jonesia denitrificans DSM 20603: 45 reactions and 35 genes.
The model file names no subsystems; reactions are grouped by the subsystem or pathway that their identifiers have in BiGG, VMH, KEGG or MetaCyc, so a group may be only a fragment of its pathway.

1. L-methionine R-oxide transport via ABC system
   H2O [cytosol] + ATP [cytosol] + L-methionine R-oxide [extracellular space] => ADP [cytosol] + Phosphate [cytosol] + H+ [cytosol] + L-methionine R-oxide [cytosol]
   Genes: JDEN_RS02045 and JDEN_RS02055

2. Lead (Pb+2) ABC transporter
   H2O [cytosol] + ATP [cytosol] + Pb [cytosol] => ADP [cytosol] + Phosphate [cytosol] + H+ [cytosol] + Pb [extracellular space]
   Genes: JDEN_RS11725 and JDEN_RS12550 and JDEN_RS03890 and JDEN_RS04600

3. oligopeptide-transporting ATPase, EC 3.6.3.23, 3.A.1.5.-
   H2O [cytosol] + ATP [cytosol] + L-alanylglycine [extracellular space] => ADP [cytosol] + Phosphate [cytosol] + H+ [cytosol] + L-alanylglycine [cytosol]
   Genes: JDEN_RS03940 or (JDEN_RS01205 and JDEN_RS03930)

4. Dipeptide transport via ABC system (ala-thr), EC 3.A.1.5.-
   H2O [cytosol] + ATP [cytosol] + ala-L-Thr-L [extracellular space] => ADP [cytosol] + Phosphate [cytosol] + H+ [cytosol] + ala-L-Thr-L [cytosol]
   Genes: JDEN_RS03940 or (JDEN_RS01205 and JDEN_RS03930)

5. Dipeptide transport via ABC system (ala-glu), EC 3.A.1.5.-
   H2O [cytosol] + ATP [cytosol] + ala-L-glu-L [extracellular space] => ADP [cytosol] + Phosphate [cytosol] + H+ [cytosol] + ala-L-glu-L [cytosol]
   Genes: JDEN_RS03940 or (JDEN_RS01205 and JDEN_RS03930)

6. salicin transport via PEP:Pyr PTS
   Phosphoenolpyruvate [cytosol] + Salicin [extracellular space] <=> Pyruvate [cytosol] + Salicin-6P [cytosol]
   Genes: JDEN_RS00345 and JDEN_RS04695

7. oligopeptide-transporting ATPase, EC 3.6.3.23, 3.A.1.5.-
   H2O [cytosol] + ATP [cytosol] + Cys-Gly [extracellular space] => ADP [cytosol] + Phosphate [cytosol] + H+ [cytosol] + Cys-Gly [cytosol]
   Genes: JDEN_RS03940 or (JDEN_RS01205 and JDEN_RS03930)

8. Ammonia transport via diffusion
   NH3 [extracellular space] <=> NH3 [cytosol]
   Genes: JDEN_RS04910

9. oligopeptide-transporting ATPase, EC 3.6.3.23, 3.A.1.5.-
   H2O [cytosol] + ATP [cytosol] + Gly-Met [extracellular space] => ADP [cytosol] + Phosphate [cytosol] + H+ [cytosol] + Gly-Met [cytosol]
   Genes: JDEN_RS03940 or (JDEN_RS01205 and JDEN_RS03930)

10. cytochrome oxidase bo3 (ubiquinol-8: 2.5 protons)
   0.5 O2 [cytosol] + 2.5 H+ [cytosol] + Ubiquinol-8 [cytosol] => H2O [cytosol] + 2.5 H+ [extracellular space] + Ubiquinone-8 [cytosol]
   Genes: (JDEN_RS08330 and JDEN_RS08335) or JDEN_RS04110 or (JDEN_RS07295 and JDEN_RS07300) or (JDEN_RS08340 and JDEN_RS08345)

11. oligopeptide-transporting ATPase, EC 3.6.3.23, 3.A.1.5.-
   H2O [cytosol] + ATP [cytosol] + ala-L-asp-L [extracellular space] => ADP [cytosol] + Phosphate [cytosol] + H+ [cytosol] + ala-L-asp-L [cytosol]
   Genes: JDEN_RS03940 or (JDEN_RS01205 and JDEN_RS03930)

12. Gly-Phe ABC transporters, EC 3.A.1.5.-
   H2O [cytosol] + ATP [cytosol] + Gly-Phe [extracellular space] => ADP [cytosol] + Phosphate [cytosol] + H+ [cytosol] + Gly-Phe [cytosol]
   Genes: JDEN_RS03940 or (JDEN_RS01205 and JDEN_RS03930)

13. ferrichrome transport via ABC system
   H2O [cytosol] + ATP [cytosol] + Ferrichrome [extracellular space] => ADP [cytosol] + Phosphate [cytosol] + H+ [cytosol] + Ferrichrome [cytosol]
   Genes: JDEN_RS09625 and JDEN_RS09615

14. Gly-Cys ABC transporters, EC 3.A.1.5.-
   H2O [cytosol] + ATP [cytosol] + Gly-Cys [extracellular space] => ADP [cytosol] + Phosphate [cytosol] + H+ [cytosol] + Gly-Cys [cytosol]
   Genes: JDEN_RS03940 or (JDEN_RS01205 and JDEN_RS03930)

15. oligopeptide-transporting ATPase, EC 3.6.3.23, 3.A.1.5.-
   H2O [cytosol] + ATP [cytosol] + Gly-Gln [extracellular space] => ADP [cytosol] + Phosphate [cytosol] + H+ [cytosol] + Gly-Gln [cytosol]
   Genes: JDEN_RS03940 or (JDEN_RS01205 and JDEN_RS03930)

16. Mg2+-importing ATPase, EC 3.6.3.2, 7.2.2.m
   H2O [cytosol] + ATP [cytosol] + Mg [extracellular space] => ADP [cytosol] + Phosphate [cytosol] + H+ [cytosol] + Mg [cytosol]

17. monosaccharide-transporting ATPase, EC 3.6.3.17
   H2O [cytosol] + ATP [cytosol] + Thyminose [extracellular space] => ADP [cytosol] + Phosphate [cytosol] + H+ [cytosol] + Thyminose [cytosol]
   Genes: JDEN_RS01400

18. ZN2t4
   Zn2+ [cytosol] + H+ [extracellular space] + K+ [extracellular space] <=> Zn2+ [extracellular space] + H+ [cytosol] + K+ [cytosol]
   Genes: JDEN_RS02250

19. Gly-Try ABC transporters, EC 3.A.1.5.-
   H2O [cytosol] + ATP [cytosol] + Gly-Tyr [extracellular space] => ADP [cytosol] + Phosphate [cytosol] + H+ [cytosol] + Gly-Tyr [cytosol]
   Genes: JDEN_RS03940 or (JDEN_RS01205 and JDEN_RS03930)

20. L-methionine S-oxide transport via ABC system
   H2O [cytosol] + ATP [cytosol] + L-Methionine S-oxide [extracellular space] => ADP [cytosol] + Phosphate [cytosol] + H+ [cytosol] + L-Methionine S-oxide [cytosol]
   Genes: JDEN_RS02045 and JDEN_RS02055

21. oligopeptide-transporting ATPase, EC 3.6.3.23, 3.A.1.5.-
   H2O [cytosol] + ATP [cytosol] + Ala-Leu [extracellular space] => ADP [cytosol] + Phosphate [cytosol] + H+ [cytosol] + Ala-Leu [cytosol]
   Genes: JDEN_RS03940 or (JDEN_RS01205 and JDEN_RS03930)

22. cadminum transport out via antiport
   H+ [extracellular space] + K+ [extracellular space] + Cd2+ [cytosol] <=> H+ [cytosol] + K+ [cytosol] + Cd2+ [extracellular space]
   Genes: JDEN_RS02250

23. oligopeptide-transporting ATPase, EC 3.6.3.23
   H2O [cytosol] + ATP [cytosol] + gly-asp-L [extracellular space] => ADP [cytosol] + Phosphate [cytosol] + H+ [cytosol] + gly-asp-L [cytosol]
   Genes: JDEN_RS03940 or (JDEN_RS01205 and JDEN_RS03930)

24. nitrate transport in via proton symport
   H+ [extracellular space] + Nitrate [extracellular space] <=> H+ [cytosol] + Nitrate [cytosol]
   Genes: JDEN_RS11840 and JDEN_RS06220

25. Hypoxanthine ion-coupled transport
   H+ [extracellular space] + HYXN [extracellular space] <=> H+ [cytosol] + HYXN [cytosol]
   Genes: JDEN_RS10040

26. Dipeptide transport via ABC system (gly-pro-L), EC 3.A.1.5.-
   H2O [cytosol] + ATP [cytosol] + gly-pro-L [extracellular space] => ADP [cytosol] + Phosphate [cytosol] + H+ [cytosol] + gly-pro-L [cytosol]
   Genes: JDEN_RS03940 or (JDEN_RS01205 and JDEN_RS03930)

27. sulfate transport in via proton symport, EC 2.A.53.-.-
   Sulfate [extracellular space] + H+ [extracellular space] <=> Sulfate [cytosol] + H+ [cytosol]
   Genes: JDEN_RS12370 and JDEN_RS00395

28. cytochrome-c oxidase (H+/e- = 2), EC 1.9.3.1
   0.5 O2 [cytosol] + 6 H+ [cytosol] + 2 Cytochrome c2+ [cytosol] <=> H2O [cytosol] + 4 H+ [extracellular space] + 2 Cytochrome c3+ [cytosol]
   Genes: JDEN_RS07315 and JDEN_RS07320 and JDEN_RS07285

29. D-ribose transport out via ABC system, EC 3.A.1.2.-
   H2O [cytosol] + ATP [cytosol] + D-Ribose [cytosol] => ADP [cytosol] + Phosphate [cytosol] + H+ [cytosol] + D-Ribose [extracellular space]
   Genes: JDEN_RS01400

30. Gly-Leu ABC transporters, EC 3.A.1.5.-
   H2O [cytosol] + ATP [cytosol] + Gly-Leu [extracellular space] => ADP [cytosol] + Phosphate [cytosol] + H+ [cytosol] + Gly-Leu [cytosol]
   Genes: JDEN_RS03940 or (JDEN_RS01205 and JDEN_RS03930)

31. Biotin ABC transporter
   H2O [cytosol] + ATP [cytosol] + BIOT [extracellular space] => ADP [cytosol] + Phosphate [cytosol] + H+ [cytosol] + BIOT [cytosol]
   Genes: JDEN_RS05830

32. ABC-type manganese permease complex, EC 3.6.3.35, 3.A.1.15.-, 7.2.2.c
   H2O [cytosol] + ATP [cytosol] + Mn2+ [extracellular space] => ADP [cytosol] + Phosphate [cytosol] + Mn2+ [cytosol] + H+ [cytosol]
   Genes: JDEN_RS01500 and JDEN_RS01490

33. O2 transport via diffusion
   O2 [extracellular space] <=> O2 [cytosol]

34. choline transport via proton symport
   H+ [extracellular space] + Choline [extracellular space] <=> H+ [cytosol] + Choline [cytosol]
   Genes: JDEN_RS00120

35. Dipeptide transport via ABC system (gly-glu)
   H2O [cytosol] + ATP [cytosol] + gly-glu-L [extracellular space] => ADP [cytosol] + Phosphate [cytosol] + H+ [cytosol] + gly-glu-L [cytosol]
   Genes: JDEN_RS03940 or (JDEN_RS01205 and JDEN_RS03930)

36. oligopeptide-transporting ATPase, EC 3.6.3.23, 3.A.1.5.-
   H2O [cytosol] + ATP [cytosol] + Ala-Gln [extracellular space] => ADP [cytosol] + Phosphate [cytosol] + H+ [cytosol] + Ala-Gln [cytosol]
   Genes: JDEN_RS03940 or (JDEN_RS01205 and JDEN_RS03930)

37. Dipeptide transport via ABC system (met-ala), EC 3.A.1.5.-
   H2O [cytosol] + ATP [cytosol] + met-L-ala-L [extracellular space] => ADP [cytosol] + Phosphate [cytosol] + H+ [cytosol] + met-L-ala-L [cytosol]
   Genes: JDEN_RS03940 or (JDEN_RS01205 and JDEN_RS03930)

38. Dipeptide transport via ABC system (gly-asn), EC 3.A.1.5.-
   H2O [cytosol] + ATP [cytosol] + gly-asn-L [extracellular space] => ADP [cytosol] + Phosphate [cytosol] + H+ [cytosol] + gly-asn-L [cytosol]
   Genes: JDEN_RS03940 or (JDEN_RS01205 and JDEN_RS03930)

39. oligopeptide-transporting ATPase, EC 3.6.3.23, 3.A.1.5.-
   H2O [cytosol] + ATP [cytosol] + Ala-His [extracellular space] => ADP [cytosol] + Phosphate [cytosol] + H+ [cytosol] + Ala-His [cytosol]
   Genes: JDEN_RS03940 or (JDEN_RS01205 and JDEN_RS03930)

40. CO2 transporter via diffusion
   CO2 [extracellular space] <=> CO2 [cytosol]

41. cobalt transport in/out via permease (no H+)
   Co2+ [extracellular space] => Co2+ [cytosol]

42. transport of 4-hydroxybenzyl alcohol [extraorganism-cytosol](passive)
   4-Hydroxy-benzylalcohol [cytosol] => 4-Hydroxy-benzylalcohol [extracellular space]

43. chlorideion transport out via diffusion
   Cl- [extracellular space] => Cl- [cytosol]

44. Copper transport via ABC system
   H2O [cytosol] + ATP [cytosol] + Cu2+ [extracellular space] => ADP [cytosol] + Phosphate [cytosol] + Cu2+ [cytosol] + H+ [cytosol]
   Genes: JDEN_RS11725 and JDEN_RS12550 and JDEN_RS03890 and JDEN_RS04600

45. Copper-transporting ATPase, EC 3.6.3.-, 3.6.3.4, 3.A.3.-.-
   H2O [cytosol] + ATP [cytosol] + Cu2+ [cytosol] => ADP [cytosol] + Phosphate [cytosol] + Cu2+ [extracellular space] + H+ [cytosol]
   Genes: JDEN_RS11725 and JDEN_RS12550 and JDEN_RS03890 and JDEN_RS04600

Subsystem: Transport